One subsystem of Path2Models BMID000000141128, a genome-scale metabolic model of Pantoea sp. (strain At-9b): 11 reactions and 19 genes.
The model assigns no subsystems; reactions are grouped by the KEGG pathway of their KEGG reaction, so a group may be only a fragment of its pathway. Arrows are two-way because the pipeline did not curate directions.

- H(+) + NADH(2-) + (2E)-Octadecenoyl-[acp] ⇌ Octadecanoyl-[acyl-carrier protein] + NAD(+) in the intracellular. R07765 (EC 1.3.1.93), encoded by Pat9b_2054. KEGG R07765.
- H2O + (2E)-Octadecenoyl-[acp] ⇌ 3-Hydroxyoctadecanoyl-[acp] in the intracellular. R07764 (EC 4.2.1.134), encoded by Pat9b_0761. KEGG R07764.
- H(+) + 3-Oxostearoyl-[acp] + NADPH ⇌ 3-Hydroxyoctadecanoyl-[acp] + NADP(+) in the intracellular. R07763 (EC 1.1.1.100), encoded by Pat9b_0515 or Pat9b_1482 or Pat9b_1844 or Pat9b_2945 or Pat9b_5550 or Pat9b_5632 or Pat9b_5633. KEGG R07763.
- H(+) + 3-oxooctadecanoyl-CoA(4-) + NADPH ⇌ 3-hydroxyoctadecanoyl-CoA(4-) + NADP(+) in the intracellular. R07759 (EC 1.1.1.-, 1.1.1.211, 1.1.1.330), encoded by Pat9b_0515 or Pat9b_1482 or Pat9b_1844 or Pat9b_2945 or Pat9b_5550 or Pat9b_5632 or Pat9b_5633. KEGG R07759.
- CO(2) + 3-Oxostearoyl-[acp] + holo-[acyl-carrier protein] ⇌ carboxyacetyl-[acyl-carrier protein] + palmitoyl-[acyl-carrier protein] in the intracellular. R07762 (EC 2.3.1.179, 2.3.1.199, 2.3.1.41), encoded by Pat9b_1484 or Pat9b_5881 or Pat9b_2776. KEGG R07762.
- H2O + (2E,6Z,9Z,12Z,15Z,18Z)-Tetracosahexa-2,6,9,12,15,18-enoyl-CoA ⇌ (6Z,9Z,12Z,15Z,18Z)-3-Hydroxytetracosapenta-6,9,12,15,18-enoyl-CoA in the intracellular. R07951 (EC 4.2.1.-), encoded by Pat9b_0194 or Pat9b_2786. KEGG R07951.
- H2O + palmitoyl-CoA ⇌ H(+) + palmitate + CoA in the intracellular. Palmitoyl-CoA hydrolase (EC 3.1.2.2, 3.1.2.22), encoded by Pat9b_2100 or Pat9b_0959 or Pat9b_1001 or Pat9b_2225. KEGG R01274.
- H2O + stearoyl-CoA(4-) ⇌ H(+) + CoA + stearate in the intracellular. Stearoyl-CoA hydrolase (EC 3.1.2.2, 3.1.2.20), encoded by Pat9b_0959 or Pat9b_1001. KEGG R08174.
- H2O + (2E,6Z,9Z,12Z,15Z,18Z,21Z)-Tetracosahepta-2,6,9,12,15,18,21-enoyl- CoA ⇌ (6Z,9Z,12Z,15Z,18Z,21Z)-3-Hydroxytetracosahexa-6,9,12,15,18,21- enoyl-CoA in the intracellular. R07935 (EC 4.2.1.-, 4.2.1.74), encoded by Pat9b_0194 or Pat9b_2786. KEGG R07935.
- 2 H(+) + 2 ferrocytochrome b5 + stearoyl-CoA(4-) + dioxygen ⇌ 2 ferricytochrome b5 + 2 H2O + oleoyl-CoA(4-) in the intracellular. steroyl-CoA,hydrogen-donor:oxygen oxidoreductase (EC 1.14.19.1), encoded by MetaCyc_GI0L_2598_MONOMER. KEGG R02222.
- H2O + oleoyl-CoA(4-) ⇌ H(+) + CoA + oleate in the intracellular. Oleoyl-CoA hydrolase (EC 3.1.2.-, 3.1.2.2, 3.1.2.20), encoded by Pat9b_0959 or Pat9b_1001. KEGG R08176.

Genes: Pat9b_2054, Pat9b_0761, Pat9b_1484, Pat9b_5881, Pat9b_2776, Pat9b_0515, Pat9b_1482, Pat9b_1844, Pat9b_2945, Pat9b_5550, Pat9b_5632, Pat9b_5633, Pat9b_0194, Pat9b_2786, Pat9b_2100, Pat9b_0959, Pat9b_1001, Pat9b_2225, MetaCyc_GI0L_2598_MONOMER

Subsystem: Biosynthesis of unsaturated fatty acids